Gut microbiome atlas model msp_0381: Thiamine metabolism
Organism: Alistipes senegalensis (metagenomic species pangenome msp_0381)
10 reactions.
The model file names no subsystems; reactions are grouped by the subsystem or pathway that their identifiers have in BiGG, VMH, KEGG or MetaCyc, so a group may be only a fragment of its pathway.

1. ATP:4-amino-5-hydroxymethyl-2-methylpyrimidine 5-phosphotransferase (rxn02484), EC 2.7.1.49
   ATP + Toxopyrimidine → ADP + 4-Amino-5-phosphomethyl-2-methylpyrimidine  (cytosol)

2. ATP:4-amino-2-methyl-5-phosphomethylpyrimidine phosphotransferase (rxn03108), EC 2.7.4.7
   ATP + 4-Amino-5-phosphomethyl-2-methylpyrimidine ⇌ ADP + 4-Amino-2-methyl-5-diphosphomethylpyrimidine  (cytosol)

3. 2-Methyl-4-amino-5-hydroxymethylpyrimidine-diphosphate:4-methyl-5- (rxn02305), EC 2.5.1.3
   H+ + 4-Methyl-5--2-phosphoethyl-thiazole + 4-Amino-2-methyl-5-diphosphomethylpyrimidine ⇌ PPi + Thiamine phosphate  (cytosol)

4. ATP:thiamin-phosphate phosphotransferase (rxn00438), EC 2.7.4.16
   ATP + Thiamine phosphate ⇌ ADP + TPP  (cytosol)

5. Thiamin diphosphate phosphohydrolase (rxn00436), EC 3.6.1.15
   H2O + TPP → Phosphate + H+ + Thiamine phosphate  (cytosol)

6. thiamin phosphatase, extracellular (rxn01539), EC 3.1.3.-, 3.1.3.2
   H2O + Thiamine phosphate → Phosphate + H+ + Thiamin  (cytosol)

7. ATP:thiamin pyrophosphotransferase (rxn00440), EC 2.7.6.2
   ATP + Thiamin → AMP + TPP  (cytosol)

8. ATP:thiamin pyrophosphotransferase (rxn00437), EC 2.7.4.15, 2.7.6.2
   ATP + TPP ⇌ ADP + Thiamin triphosphate  (cytosol)

9. 1-Deoxy-D-xylulose-5-phosphate pyruvate-lyase (carboxylating) (rxn03909), EC 2.2.1.7
   Pyruvate + H+ + Glyceraldehyde3-phosphate → CO2 + 1-deoxy-D-xylulose5-phosphate  (cytosol)

10. glycine oxidase (rxn07295), EC 1.4.3.19
   Glycine → 3 H+ + Iminoglycine  (cytosol)